One subsystem of Generated by homology with MetaCyc database (JunGeng/Microbiota-D3), a genome-scale metabolic model of Haemophilus haemolyticus: 6 reactions and 7 genes.

reaction | equation | compartment | EC | gene rule | PMID
fumarase;fumarate hydratase;fumarase C;fumarase A;fumarase B | (S)-malate ⇌ fumarate + H2O | system | 4.2.1.2 | WP_005645450.1 | -
succinyl-CoA synthetase (ADP-forming);succinate-CoA ligase;Succinyl-CoA ligase;succinyl-CoA ligase | ATP + CoA + succinate ⇌ ADP + phosphate + succinyl-CoA | system | 6.2.1.5 | WP_005646523.1 or WP_005646630.1 | -
phosphoenolpyruvate carboxylase | hydrogencarbonate + phosphoenolpyruvate → oxaloacetate + phosphate | system | 4.1.1.31 | WP_005644691.1 | -
aspartate aminotransferase;aspartate transaminase | 2-oxoglutarate + L-aspartate ⇌ L-glutamate + oxaloacetate | system | 2.6.1.1 | WP_005645322.1 | -
glutamate dehydrogenase 1 (NADP-dependent);glutamate dehydrogenase 2 (NADP-dependent);glutamate dehydrogenase (NADP-dependent);L-glutamate:NADP+ oxidoreductase (deaminating) | L-glutamate + NADP+ + H2O ⇌ 2-oxoglutarate + ammonium + NADPH + H+ | system | 1.4.1.4 | WP_005646593.1 | -
malate dehydrogenase;malate dehydrogenase (NAD-linked);malate dehydrogenase (NAD) | (S)-malate + NAD+ ⇌ NADH + oxaloacetate + H+ | system | 1.1.1.37 | WP_005646648.1 | -

Subsystem: partial TCA cycle (obligate autotrophs)